Cardiolipin Biosynthesis CL(12:0/14:1(9Z)/16:0/18:0) (PW006639)

Organism: Saccharomyces cerevisiae S288C
Source: YMDB

Reactions of these enzymes among the pathway's metabolites:
1. PA(12:0/14:1(9Z)) + Hydrogen Ion + Cytidine triphosphate => Pyrophosphate + CDP-DG(12:0/14:1(9Z)); enzyme: Phosphatidate cytidylyltransferase (CDS1), Phosphatidate cytidylyltransferase, mitochondrial (TAM41)
2. CDP-DG(12:0/14:1(9Z)) + Glycerol 3-phosphate => PGP(16:0/16:0) + Hydrogen Ion + Cytidine monophosphate; enzyme: CDP-diacylglycerol--glycerol-3-phosphate 3-phosphatidyltransferase (PGS1)
3. PGP(16:0/16:0) + water => phosphate + PG(16:0/16:0); enzyme: Phosphatidylglycerophosphatase GEP4, mitochondrial (GEP4)
4. PG(16:0/16:0) + CDP-DG(16:0/18:0) => Cytidine monophosphate + Hydrogen Ion + CL(12:0/14:1(9Z)/16:0/18:0); enzyme: Cardiolipin synthase (CRD1)
5. CL(12:0/14:1(9Z)/16:0/18:0) => 1-MLCL(0:0/12:0/14:1(9Z)/16:0); enzyme: Cld1p (N1P9W4)
6. 2-MLCL(12:0/14:1(9Z)/16:0/0:0) => CL(12:0/14:1(9Z)/16:0/18:0); enzyme: Taz1p (N1NWI7)

Proteins:
Probable 1-acyl-sn-glycerol-3-phosphate acyltransferase (SLC1, YDL052C, P33333); Glycerol-3-phosphate O-acyltransferase 1 (GPT1, YBL011W, P32784); Glycerol-3-phosphate O-acyltransferase 2 (GPT2, YKR067W, P36148); Lysophospholipid acyltransferase (ALE1, YOR175C, Q08548); CDP-diacylglycerol--glycerol-3-phosphate 3-phosphatidyltransferase (PGS1, YCL004W, P25578); Phosphatidate cytidylyltransferase (CDS1, YBR029C, P38221); Cardiolipin synthase (CRD1, YDL142C, Q07560); Lipase 5 (TGL5, YOR081C, Q12043); Lipase 4 (TGL4, YKR089C, P36165); Phosphatidylglycerophosphatase GEP4, mitochondrial (GEP4, YHR100C, P38812); Taz1p (N1NWI7); Cld1p (N1P9W4); Mitochondrial distribution and morphology protein 35 (MDM35, YKL053C-A, O60200); Mitochondrial distribution and morphology protein 10 (MDM10, YAL010C, P18409); Maintenance of mitochondrial morphology protein 1 (MMM1, YLL006W, P41800); Mitochondrial distribution and morphology protein 34 (MDM34, YGL219C, P53083); Phosphatidate cytidylyltransferase, mitochondrial (TAM41, YGR046W, P53230); Protein UPS1, mitochondrial (UPS1, YLR193C, Q05776); Lysophosphatidic acid:oleoyl-CoA acyltransferase 1 (LOA1, YPR139C, Q06508); Mitochondrial distribution and morphology protein 12 (MDM12, YOL009C, Q92328)

Metabolites:
Coenzyme A; Glycerol 3-phosphate; Pyrophosphate; LPA(16:0/0:0); Cytidine triphosphate; Palmityl-CoA; Dihydroxyacetone phosphate; Cytidine monophosphate; NADPH; NADP; hexadec-2-enoyl-CoA; palmitoyl-CoA; hydron; water; phosphate; PA(16:0/16:1(9Z)); CL(12:0/14:1(9Z)/16:0/18:0); 1-MLCL(0:0/12:0/14:1(9Z)/16:0); 2-MLCL(12:0/14:1(9Z)/16:0/0:0); CDP-DG(12:0/14:1(9Z)); CDP-DG(16:0/18:0); PA(12:0/14:1(9Z)); PGP(16:0/16:0); PG(16:0/16:0); Glycerone phosphate